Glyoxylate and dicarboxylate metabolism in Pseudomonas stutzeri DSM 10701
Subsystem of Path2Models BMID000000142371, a genome-scale metabolic model of Pseudomonas stutzeri DSM 10701. It holds 27 reactions and 44 genes.
The model assigns no subsystems; reactions are grouped by the KEGG pathway of their KEGG reaction, so a group may be only a fragment of its pathway. Arrows are two-way because the pipeline did not curate directions.

- H2O + cis-aconitate(3-) <=> isocitrate(3-) in the intracellular. isocitrate hydro-lyase (cis-aconitate-forming) (EC 4.2.1.3), encoded by PSJM300_10960 or PSJM300_11010 or PSJM300_11965.
- isocitrate(3-) <=> succinate(2-) + glyoxylate in the intracellular. isocitrate glyoxylate-lyase (succinate-forming) (EC 4.1.3.1), encoded by PSJM300_11930.
- H2O + acetyl-CoA(4-) + glyoxylate <=> H(+) + CoA + (S)-malate in the intracellular. acetyl-CoA:glyoxylate C-acetyltransferase (thioester-hydrolysing, carboxymethyl-forming) (EC 2.3.3.9, 4.1.3.2), encoded by PSJM300_01945 or PSJM300_17475.
- pyruvate + glyoxylate <=> 4-hydroxy-2-oxoglutarate(2-) in the intracellular. 4-hydroxy-2-oxoglutarate glyoxylate-lyase (pyruvate-forming) (EC 4.1.1.3, 4.1.2.14, 4.1.3.16), encoded by PSJM300_12090.
- hydrogen peroxide + glyoxylate <=> glycolate + dioxygen in the intracellular. Glycolate:oxygen 2-oxidoreductase (EC 1.1.3.-, 1.1.3.15), encoded by PSJM300_17485 or PSJM300_17490 or PSJM300_17495.
- H2O + 2-phosphonatoglycolate(3-) <=> glycolate + phosphate in the intracellular. 2-Phosphoglycolate phosphohydrolase (EC 3.1.3.18), encoded by PSJM300_00375 or PSJM300_03360 or PSJM300_12075 or PSJM300_12705.
- H(+) + NADPH + glyoxylate <=> glycolate + NADP(+) in the intracellular. glycolate:NADP+ oxidoreductase (EC 1.1.1.26, 1.1.1.79), encoded by PSJM300_17485 or PSJM300_17490 or PSJM300_17495.
- H(+) + NADH(2-) + glyoxylate <=> glycolate + NAD(+) in the intracellular. Glycolate:NAD+ oxidoreductase (EC 1.1.1.26, 1.1.1.29, 1.1.1.79), encoded by PSJM300_17485 or PSJM300_17490 or PSJM300_17495.
- AH2 + glyoxylate <=> glycolate + an oxidized electron acceptor in the intracellular. glycolate:acceptor 2-oxidoreductase (EC 1.1.99.14), encoded by PSJM300_17485 or PSJM300_17490 or PSJM300_17495.
- H(+) + NADH(2-) + 3-hydroxypyruvate <=> D-glycerate + NAD(+) in the intracellular. D-Glycerate:NAD+ 2-oxidoreductase (EC 1.1.1.26, 1.1.1.29, 1.1.1.79, 1.1.1.81), encoded by PSJM300_14445.
- H(+) + 3-phospho-D-glycerate + ADP <=> D-glycerate + ATP in the intracellular. ATP:(R)-glycerate 3-phosphotransferase (EC 2.7.1.31), encoded by PSJM300_07690.
- H(+) + 3-hydroxypyruvate + NADPH <=> D-glycerate + NADP(+) in the intracellular. D-Glycerate:NADP+ 2-oxidoreductase (EC 1.1.1.79, 1.1.1.81, 1.1.1.92), encoded by PSJM300_14445.
- H(+) + NADH(2-) + 2-hydroxy-3-oxopropanoate <=> D-glycerate + NAD(+) in the intracellular. (R)-Glycerate:NAD+ oxidoreductase (EC 1.1.1.-, 1.1.1.60), encoded by PSJM300_14440.
- H(+) + 2-hydroxy-3-oxopropanoate + NADPH <=> D-glycerate + NADP(+) in the intracellular. (R)-Glycerate:NADP+ oxidoreductase (EC 1.1.1.60), encoded by PSJM300_14440.
- formate + NAD(+) <=> NADH(2-) + CO(2) in the intracellular. Formate:NAD+ oxidoreductase (EC 1.2.1.2), encoded by PSJM300_01150 or PSJM300_01155 or PSJM300_01160 or PSJM300_01165 or PSJM300_09535 or PSJM300_09545.
- H(+) + 2 glyoxylate <=> CO(2) + 2-hydroxy-3-oxopropanoate in the intracellular. glyoxylate carboxy-lyase (dimerizing; tartronate-semialdehyde-forming) (EC 4.1.1.47), encoded by PSJM300_14425.
- 3-hydroxypyruvate <=> 2-hydroxy-3-oxopropanoate in the intracellular. hydroxypyruvate aldose-ketose-isomerase (EC 5.3.1.22), encoded by PSJM300_05015 or PSJM300_14435.
- glycine + (6S)-5,6,7,8-tetrahydrofolate + NAD(+) <=> NADH(2-) + CO(2) + NH4(+) + (6R)-5,10-methylenetetrahydrofolate in the intracellular. glycine synthase (EC 1.4.4.2, 1.8.1.4, 2.1.2.10), encoded by PSJM300_18085 or PSJM300_18090.
- (6R)-5,10-methylenetetrahydrofolate + H2O + glycine <=> L-serine + (6S)-5,6,7,8-tetrahydrofolate in the intracellular. 5,10-Methylenetetrahydrofolate:glycine hydroxymethyltransferase (EC 2.1.2.1), encoded by PSJM300_12225 or PSJM300_16610 or PSJM300_18090.
- L-serine + glyoxylate <=> glycine + 3-hydroxypyruvate in the intracellular. L-Serine:glyoxylate aminotransferase (EC 2.6.1.45), encoded by PSJM300_12225 or PSJM300_16610.
- H2O + 10-formyltetrahydrofolate(2-) <=> H(+) + formate + (6S)-5,6,7,8-tetrahydrofolate in the intracellular. 10-Formyltetrahydrofolate amidohydrolase (EC 3.5.1.10), encoded by PSJM300_04435.
- H(+) + L-glutamine zwitterion + ADP + phosphate <=> NH4(+) + ATP + L-glutamate in the intracellular. L-Glutamate:ammonia ligase (ADP-forming) (EC 6.3.1.2), encoded by PSJM300_17780 or PSJM300_18625 or PSJM300_18635.
- 2 H2O + dioxygen <=> 2 hydrogen peroxide in the intracellular. hydrogen-peroxide:hydrogen-peroxide oxidoreductase (EC 1.11.1.21, 1.11.1.6), encoded by PSJM300_16790 or PSJM300_18570 or PSJM300_19100.
- H2O + cis-aconitate(3-) <=> citrate in the intracellular. citrate hydro-lyase (cis-aconitate-forming) (EC 4.2.1.3, 4.2.1.4), encoded by PSJM300_10960 or PSJM300_11010 or PSJM300_11965.
- H2O + acetyl-CoA(4-) + oxaloacetate <=> H(+) + CoA + citrate in the intracellular. acetyl-CoA:oxaloacetate C-acetyltransferase (thioester-hydrolysing) (EC 2.3.3.1, 2.3.3.3, 4.1.3.7), encoded by PSJM300_13445 or PSJM300_06630.
- CoA + acetoacetyl-CoA(4-) <=> 2 acetyl-CoA(4-) in the intracellular. Acetyl-CoA:acetyl-CoA C-acetyltransferase (EC 2.3.1.16, 2.3.1.9), encoded by PSJM300_06545 or PSJM300_09940 or PSJM300_19085.
- H2O + oxaloacetate <=> L-tartrate in the intracellular. (R,R)-tartrate hydro-lyase (oxaloacetate-forming) (EC 4.2.1.32, 4.2.1.81), encoded by PSJM300_07660 or PSJM300_07665.

Genes: PSJM300_10960, PSJM300_11010, PSJM300_11965, PSJM300_13445, PSJM300_06630, PSJM300_06545, PSJM300_09940, PSJM300_19085, PSJM300_17780, PSJM300_18625, PSJM300_18635, PSJM300_07690, PSJM300_12225, PSJM300_16610, PSJM300_18090, PSJM300_14445, PSJM300_01945, PSJM300_17475, PSJM300_05015, PSJM300_14435, PSJM300_12090, PSJM300_11930, PSJM300_04435, PSJM300_17485, PSJM300_17490, PSJM300_17495, PSJM300_01150, PSJM300_01155, PSJM300_01160, PSJM300_01165, PSJM300_09535, PSJM300_09545, PSJM300_14440, PSJM300_14425, PSJM300_07660, PSJM300_07665, PSJM300_00375, PSJM300_03360, PSJM300_12075, PSJM300_12705, PSJM300_18085, PSJM300_16790, PSJM300_18570, PSJM300_19100